Histidine metabolism in Campylobacter coli 2680
Subsystem of AGORA2 Campylobacter coli 2680, a genome-scale metabolic model of Campylobacter coli 2680, version 2.01. It holds 15 reactions and 14 genes.

1. ATP phosphoribosyltransferase (ATPPRT), EC 2.4.2.17
   ATP + 5-Phospho-alpha-D-ribose 1-diphosphate => Diphosphate + 1-(5-Phosphoribosyl)-ATP  (cytosol)
   Genes: 887317.3.1130_1.peg
   MetaNetX MNXR68424

2. phosphoribosyl-ATP pyrophosphatase (PRATPP), EC 3.6.1.31
   H2O + 1-(5-Phosphoribosyl)-ATP => H+ + Diphosphate + 1-(5-Phosphoribosyl)-AMP  (cytosol)
   Genes: 887317.3.1136_5_4.peg
   MetaNetX MNXR4426

3. phosphoribosyl-AMP cyclohydrolase (PRAMPC), EC 3.5.4.19
   H2O + 1-(5-Phosphoribosyl)-AMP => 1-(5-Phosphoribosyl)-5-[(5-phosphoribosylamino)methylideneamino]imidazole-4-carboxamide  (cytosol)
   Genes: 887317.3.1136_5_4.peg
   MetaNetX MNXR4424

4. 1-(5-phosphoribosyl)-5-[(5-phosphoribosylamino)methylideneamino)imidazole-4-carboxamide isomerase (PRMICI), EC 5.3.1.16
   1-(5-Phosphoribosyl)-5-[(5-phosphoribosylamino)methylideneamino]imidazole-4-carboxamide <=> 5-[(5-phospho-1-deoxyribulos-1-ylamino)methylideneamino]-1-(5-phosphoribosyl)imidazole-4-carboxamide  (cytosol)
   Genes: 887317.3.1134_6.peg
   MetaNetX MNXR4439

5. Imidazole-glycerol-3-phosphate synthase (IG3PS), EC 2.4.2.-
   L-glutamine + 5-[(5-phospho-1-deoxyribulos-1-ylamino)methylideneamino]-1-(5-phosphoribosyl)imidazole-4-carboxamide => 5-Amino-1-(5-Phospho-D-ribosyl)imidazole-4-carboxamide + D-erythro-1-(Imidazol-4-yl)glycerol 3-phosphate + L-glutamate + H+  (cytosol)
   Genes: 887317.3.1133_7.peg or 887317.3.1736_7.peg
   MetaNetX MNXR31741

6. imidazoleglycerol-phosphate dehydratase (IGPDH), EC 4.2.1.19
   D-erythro-1-(Imidazol-4-yl)glycerol 3-phosphate => H2O + 3-(Imidazol-4-yl)-2-oxopropyl phosphate  (cytosol)
   Genes: 887317.3.1132_11_8.peg
   MetaNetX MNXR3090

7. Histidinol-phosphate aminotransferase (EC 2.6.1.9) (HSTPTr)
   2-Oxoglutarate + L-Histidinol phosphate <=> L-glutamate + 3-(Imidazol-4-yl)-2-oxopropyl phosphate  (cytosol)
   Genes: 887317.3.160_9.peg
   MetaNetX MNXR31722

8. formimidoylglutamase (FGLU), EC 3.5.3.8
   N-Formimidoyl-L-glutamate + H2O + H+ => Formamide + L-glutamate  (cytosol)
   Genes: CCO111_RS00320
   MetaNetX MNXR33152

9. histidinol-phosphatase (HISTP), EC 3.1.3.15
   H2O + L-Histidinol phosphate => L-Histidinol + phosphate  (cytosol)
   Genes: 887317.3.1132_11_8.peg
   MetaNetX MNXR2969

10. histidinol dehydrogenase (HISTD), EC 1.1.1.23
   H2O + L-Histidinol + 2 NAD+ => 3 H+ + L-histidine + 2 NADH  (cytosol)
   Genes: 887317.3.1131_15.peg
   MetaNetX MNXR2968

11. L-histidinol:NAD+ oxidoreductase (HISTDOX)
   L-Histidinol + NAD+ <=> H+ + L-Histidinal + NADH  (cytosol)
   Genes: (CCO111_RS03450 or hisD [WP_002779539.1]) or (CCO111_RS03450 or hisD [WP_002779539.1])
   MetaNetX MNXR58251

12. L-histidinal:NAD+ oxidoreductase (HISTLOX)
   H2O + L-Histidinal + NAD+ => 2 H+ + L-histidine + NADH  (cytosol)
   Genes: (hisD [WP_002779539.1] or CCO111_RS03450) or (hisD [WP_002779539.1] or CCO111_RS03450)
   MetaNetX MNXR59227

13. Imidazole Acetaldeyde Dehydrogenase (IMACTD), EC 1.2.1.3
   H2O + imidazole-4-acetaldehyde + NAD+ => 2 H+ + imidazol-4-ylacetate + NADH  (cytosol)
   Genes: aldA [WP_002779469.1]
   Rhea 31062; KEGG R04065; MetaNetX MNXR95745

14. iad[c] amidohydrolase (INHINDH), EC 3.5.1.4
   H2O + Indole-3-acetamide => indole-3-acetate + Ammonium  (cytosol)
   Genes: CCO111_RS05760
   MetaNetX MNXR81679

15. N-Formyl-L-aspartate amidohydrolase (NFASPAH)
   H2O + N-Formyl-L-aspartate <=> L-aspartate + Formate  (cytosol)
   Genes: CCO111_RS01325